A KEGG organism pathway
Organism: Shewanella sp. ANA-3 (Prokaryotes > Bacteria > other Gammaproteobacteria > Shewanella) (part 6 of 8)
The steps and any description are KEGG's general ones. This genome's genes are matched to them by orthology.

Further reactions:
  Malonyl-[acyl-carrier protein] + Hexadecanoyl-[acp] <=> 3-Oxostearoyl-[acp]. Hexadecanoyl-[acp] + Malonyl-[acyl-carrier protein] <=> 3-Oxostearoyl-[acp] + Acyl-carrier protein + CO2 (R07762, EC 2.3.1.179, 2.3.1.41). Catalysed by 3-oxoacyl-[acyl-carrier-protein] synthase I: Shewana3_0329, Shewana3_1475; 3-oxoacyl-[acyl-carrier-protein] synthase II: Shewana3_0326, Shewana3_2557.
  3-Oxostearoyl-[acp] <=> (3R)-3-Hydroxyoctadecanoyl-[acyl-carrier protein]. 3-Oxostearoyl-[acp] + NADPH + H+ <=> (3R)-3-Hydroxyoctadecanoyl-[acyl-carrier protein] + NADP+ (R07763, EC 1.1.1.100). Catalysed by 3-oxoacyl-[acyl-carrier protein] reductase: Shewana3_0327, Shewana3_2558, Shewana3_2765.
  (3R)-3-Hydroxyoctadecanoyl-[acyl-carrier protein] <=> (2E)-Octadecenoyl-[acp]. (3R)-3-Hydroxyoctadecanoyl-[acyl-carrier protein] <=> (2E)-Octadecenoyl-[acp] + H2O (R07764, EC 2.3.1.-, 4.2.1.-). Catalysed by 3-hydroxyacyl-[acyl-carrier-protein] dehydratase: Shewana3_2804.
  Retinol <=> Retinal. Retinol + NAD+ <=> Retinal + NADH + H+ (R02124, EC 1.1.1.1). Catalysed by S-(hydroxymethyl)glutathione dehydrogenase / alcohol dehydrogenase: Shewana3_1837.
  CoA <=> Acyl-carrier protein. CoA + Apo-[acyl-carrier protein] <=> Adenosine 3',5'-bisphosphate + Acyl-carrier protein (R01625, EC 2.7.8.7, 2.7.8.-). Catalysed by holo-[acyl-carrier protein] synthase: Shewana3_3022; 4'-phosphopantetheinyl transferase: Shewana3_2838.
  Acyl-carrier protein <=> Pantetheine 4'-phosphate. Acyl-carrier protein + H2O <=> Pantetheine 4'-phosphate + Apo-[acyl-carrier protein] (R01623, EC 3.1.4.14). Catalysed by acyl carrier protein phosphodiesterase: Shewana3_1432.
  Pantetheine 4'-phosphate <=> Dephospho-CoA. Dephospho-CoA + H2O <=> Pantetheine 4'-phosphate + AMP (R03036, EC 3.6.1.9). Catalysed by nucleoside triphosphate diphosphatase: Shewana3_1114.
  Acetoacetyl-CoA <=> Acetoacetate. Succinyl-CoA + Acetoacetate <=> Succinate + Acetoacetyl-CoA (R00410, EC 2.8.3.5). Catalysed by 3-oxoacid CoA-transferase subunit A: Shewana3_1667, Shewana3_3467; 3-oxoacid CoA-transferase subunit B: Shewana3_1666, Shewana3_3468.
  (S)-3-Hydroxybutanoyl-CoA <=> (R)-3-Hydroxybutanoyl-CoA (R03276, EC 5.1.2.3). Catalysed by 3-hydroxyacyl-CoA dehydrogenase / enoyl-CoA hydratase / 3-hydroxybutyryl-CoA epimerase: Shewana3_1461; 3-hydroxyacyl-CoA dehydrogenase / enoyl-CoA hydratase / 3-hydroxybutyryl-CoA epimerase / enoyl-CoA isomerase: Shewana3_0024.
  Crotonoyl-CoA <=> Butanoyl-CoA. Butanoyl-CoA + NAD+ <=> Crotonoyl-CoA + NADH + H+ (R01171, EC 1.3.1.44). Catalysed by enoyl-[acyl-carrier protein] reductase / trans-2-enoyl-CoA reductase (NAD+): Shewana3_2655.
  3-Oxopropanoate <=> beta-Alanine. L-Alanine + 3-Oxopropanoate <=> Pyruvate + beta-Alanine (R00907, EC 2.6.1.18). Catalysed by beta-alanine--pyruvate transaminase: Shewana3_3106.
  3-Oxopropanoate <=> beta-Alanine. beta-Alanine + 2-Oxoglutarate <=> 3-Oxopropanoate + L-Glutamate (R00908, EC 2.6.1.19). Catalysed by 4-aminobutyrate aminotransferase / (S)-3-amino-2-methylpropionate transaminase / 5-aminovalerate transaminase: Shewana3_3091.
  Propanoyl-CoA <=> Propanoyl phosphate. Propanoyl-CoA + Orthophosphate <=> Propanoyl phosphate + CoA (R00921, EC 2.3.1.8). Catalysed by phosphate acetyltransferase: Shewana3_1551.
  Propanoyl-CoA <=> 2-Methylacetoacetyl-CoA. Propanoyl-CoA + Acetyl-CoA <=> CoA + 2-Methylacetoacetyl-CoA (R00927, EC 2.3.1.16). Catalysed by acetyl-CoA acyltransferase: Shewana3_0023, Shewana3_1460.
  Propanoyl-CoA <=> Enzyme N6-(S-propyldihydrolipoyl)lysine. Propanoyl-CoA + Enzyme N6-(dihydrolipoyl)lysine <=> CoA + Enzyme N6-(S-propyldihydrolipoyl)lysine (R10998, EC 2.3.1.168). Catalysed by 2-oxoisovalerate dehydrogenase E2 component (dihydrolipoyl transacylase): Shewana3_2129.
  2,5-Dichloro-4-oxohex-2-enedioate <=> 2,5-Dichloro-carboxymethylenebut-2-en-4-olide. 2,5-Dichloro-carboxymethylenebut-2-en-4-olide + H2O <=> 2,5-Dichloro-4-oxohex-2-enedioate (R06835, EC 3.1.1.45). Catalysed by carboxymethylenebutenolidase: Shewana3_3286, Shewana3_3320.
  Succinate <=> Fumarate. Succinate + 2 Ferricytochrome c <=> Fumarate + 2 Ferrocytochrome c (R13137, EC 1.3.2.4). Catalysed by fumarate reductase (cytochrome): Shewana3_3318.
  L-Glutamate <=> L-Glutamine. L-Glutamine + H2O <=> L-Glutamate + Ammonia (R00256, EC 3.5.1.2, 6.3.5.5). Catalysed by glutaminase: Shewana3_1184; carbamoyl-phosphate synthase large subunit: Shewana3_0968; carbamoyl-phosphate synthase small subunit: Shewana3_0967.
  L-Glutamate <=> D-Glutamate (R00260, EC 5.1.1.3). Catalysed by glutamate racemase: Shewana3_0180.
  2-Oxoglutarate <=> L-Glutamate. 2 L-Glutamate + NADP+ <=> L-Glutamine + 2-Oxoglutarate + NADPH + H+ (R00114, EC 1.4.1.13). Catalysed by glutamate synthase (NADPH) large chain: Shewana3_3050; glutamate synthase (NADPH) small chain: Shewana3_3051.
  L-Glutamate <=> (S)-1-Pyrroline-5-carboxylate. (S)-1-Pyrroline-5-carboxylate + NAD+ + 2 H2O <=> L-Glutamate + NADH + H+ (R00707, EC 1.2.1.88). Catalysed by RHH-type transcriptional regulator, proline utilization regulon repressor / proline dehydrogenase / delta 1-pyrroline-5-carboxylate dehydrogenase: Shewana3_0819.
  2-Oxoglutarate <=> L-Glutamate. L-Glutamate + NAD+ + H2O <=> 2-Oxoglutarate + Ammonia + NADH + H+ (R00243, EC 1.4.1.2). Catalysed by glutamate dehydrogenase: Shewana3_1785.
  (4R)-4-Hydroxy-2-oxoglutarate <=> L-erythro-4-Hydroxyglutamate. L-erythro-4-Hydroxyglutamate + 2-Oxoglutarate <=> (4R)-4-Hydroxy-2-oxoglutarate + L-Glutamate (R05052, EC 2.6.1.1). Catalysed by aspartate aminotransferase: Shewana3_1974.
  L-erythro-4-Hydroxyglutamate <=> L-1-Pyrroline-3-hydroxy-5-carboxylate. L-1-Pyrroline-3-hydroxy-5-carboxylate + NAD+ + 2 H2O <=> L-erythro-4-Hydroxyglutamate + NADH + H+ (R04444, EC 1.2.1.88). Catalysed by RHH-type transcriptional regulator, proline utilization regulon repressor / proline dehydrogenase / delta 1-pyrroline-5-carboxylate dehydrogenase: Shewana3_0819.
  L-erythro-4-Hydroxyglutamate <=> L-1-Pyrroline-3-hydroxy-5-carboxylate. L-1-Pyrroline-3-hydroxy-5-carboxylate + NADP+ + 2 H2O <=> L-erythro-4-Hydroxyglutamate + NADPH + H+ (R04445, EC 1.2.1.88). Catalysed by RHH-type transcriptional regulator, proline utilization regulon repressor / proline dehydrogenase / delta 1-pyrroline-5-carboxylate dehydrogenase: Shewana3_0819.
  L-erythro-4-Hydroxyglutamate <=> L-4-Hydroxyglutamate semialdehyde. L-erythro-4-Hydroxyglutamate + NADH + H+ <=> L-4-Hydroxyglutamate semialdehyde + NAD+ + H2O (R05051, EC 1.2.1.88). Catalysed by RHH-type transcriptional regulator, proline utilization regulon repressor / proline dehydrogenase / delta 1-pyrroline-5-carboxylate dehydrogenase: Shewana3_0819.
  L-Serine + Glyoxylate <=> Glycine + Hydroxypyruvate. L-Serine + Pyruvate <=> Hydroxypyruvate + L-Alanine (R00585, EC 2.6.1.51). Catalysed by alanine-glyoxylate transaminase / serine-glyoxylate transaminase / serine-pyruvate transaminase: Shewana3_0360.
  Glycine <=> L-2-Amino-3-oxobutanoic acid. Acetyl-CoA + Glycine <=> CoA + L-2-Amino-3-oxobutanoic acid (R00371, EC 2.3.1.29). Catalysed by glycine C-acetyltransferase: Shewana3_4104.
  Glycine <=> L-Threonine. L-Threonine <=> Glycine + Acetaldehyde (R00751, EC 4.1.2.48). Catalysed by threonine aldolase: Shewana3_1208.
  L-Threonine <=> L-2-Amino-3-oxobutanoic acid. L-Threonine + NAD+ <=> L-2-Amino-3-oxobutanoic acid + NADH + H+ (R01465, EC 1.1.1.103). Catalysed by threonine 3-dehydrogenase: Shewana3_4105.
  Ammonia <=> Hydroxylamine. Ammonia + NAD+ + H2O <=> Hydroxylamine + NADH + H+ (R00143, EC 1.7.99.1). Catalysed by hydroxylamine reductase: Shewana3_3011.
  Acetate <=> Acetyl adenylate. ATP + Acetate <=> Diphosphate + Acetyl adenylate (R00316, EC 6.2.1.1). Catalysed by acetyl-CoA synthetase: Shewana3_2523.
  Acetyl adenylate <=> Acetyl-CoA. Acetyl adenylate + CoA <=> AMP + Acetyl-CoA (R00236, EC 6.2.1.1). Catalysed by acetyl-CoA synthetase: Shewana3_2523.
  Acetaldehyde <=> Acetate. Acetaldehyde + NADP+ + H2O <=> Acetate + NADPH + H+ (R00711, EC 1.2.1.-). Catalysed by aldehyde dehydrogenase: Shewana3_0250.
  Acetyl phosphate <=> Acetate. Acetyl phosphate + H2O <=> Acetate + Orthophosphate (R00317, EC 3.6.1.7). Catalysed by acylphosphatase: Shewana3_2291.
  Pyruvate <=> Acetyl-CoA. Pyruvate + CoA + NAD+ <=> Acetyl-CoA + CO2 + NADH + H+ (R00209, EC 1.2.1.104). Catalysed by pyruvate dehydrogenase E1 component: Shewana3_0426; dihydrolipoyl dehydrogenase: Shewana3_0428; pyruvate dehydrogenase E2 component (dihydrolipoyllysine-residue acetyltransferase): Shewana3_0427.
  Pyruvate <=> Acetyl-CoA. Acetyl-CoA + Formate <=> CoA + Pyruvate (R00212, EC 2.3.1.54). Catalysed by formate C-acetyltransferase: Shewana3_1555.
  Pyruvate <=> (R)-Lactate. (R)-Lactate + Acceptor <=> Pyruvate + Reduced acceptor (R00297, EC 1.1.99.6). Catalysed by D-lactate dehydrogenase: Shewana3_2905.
  Pyruvate <=> (R)-Lactate. (R)-Lactate + NAD+ <=> Pyruvate + NADH + H+ (R00704, EC 1.1.1.28). Catalysed by D-lactate dehydrogenase: Shewana3_3319.
  Pyruvate <=> L-Cysteine. L-Cysteine + H2O <=> Hydrogen sulfide + Pyruvate + Ammonia (R00782, EC 4.4.1.13). Catalysed by cysteine-S-conjugate beta-lyase: Shewana3_2414.
  L-Cystine <=> Thiocysteine. L-Cystine + H2O <=> Pyruvate + Ammonia + Thiocysteine (R02408, EC 4.4.1.13). Catalysed by cysteine-S-conjugate beta-lyase: Shewana3_2414.
  L-Cysteate <=> 3-Sulfopyruvate. L-Cysteate + 2-Oxoglutarate <=> 3-Sulfopyruvate + L-Glutamate (R02433, EC 2.6.1.1). Catalysed by aspartate aminotransferase: Shewana3_1974.
  D-Alanine <=> D-Alanyl-D-alanine. ATP + 2 D-Alanine <=> ADP + Orthophosphate + D-Alanyl-D-alanine (R01150, EC 6.3.2.4). Catalysed by D-alanine-D-alanine ligase: Shewana3_2307.
  Pyruvate <=> Mercaptopyruvate. Mercaptopyruvate + Thioredoxin <=> Hydrogen sulfide + Pyruvate + Thioredoxin disulfide (R03105, EC 2.8.1.2). Catalysed by thiosulfate/3-mercaptopyruvate sulfurtransferase: Shewana3_3103.
  3-Sulfinylpyruvate <=> 3-Sulfino-L-alanine. 3-Sulfino-L-alanine + 2-Oxoglutarate <=> 3-Sulfinylpyruvate + L-Glutamate (R02619, EC 2.6.1.1). Catalysed by aspartate aminotransferase: Shewana3_1974.
  L-Cysteine + [Enzyme]-cysteine <=> [Enzyme]-S-sulfanylcysteine. [Enzyme]-cysteine + L-Cysteine <=> [Enzyme]-S-sulfanylcysteine + L-Alanine (R07460, EC 2.8.1.7). Catalysed by cysteine desulfurase: Shewana3_2280.
  Mercaptopyruvate <=> L-Cysteine. L-Cysteine + 2-Oxoglutarate <=> Mercaptopyruvate + Glutamate (R00896, EC 2.6.1.1). Catalysed by aspartate aminotransferase: Shewana3_1974.
  Methylglyoxal <=> Hydroxyacetone. Methylglyoxal + NADPH + H+ <=> Hydroxyacetone + NADP+ (R02528, EC 1.1.1.-). Catalysed by NADP-dependent alcohol dehydrogenase: Shewana3_0261.
  Phosphoenolpyruvate <=> Pyruvate. Nucleoside triphosphate + Pyruvate <=> NDP + Phosphoenolpyruvate (R02320, EC 2.7.1.40). Catalysed by pyruvate kinase: Shewana3_2153.
  Oxaloacetate <=> L-Aspartate. L-Aspartate + H2O + Oxygen <=> Oxaloacetate + Ammonia + Hydrogen peroxide (R00357, EC 1.4.3.16). Catalysed by L-aspartate oxidase: Shewana3_3033.
  Oxaloacetate <=> Pyruvate. Oxaloacetate + 2 Sodium cation <=> Pyruvate + CO2 + 2 Sodium cation (R12212, EC 7.2.4.2). Catalysed by oxaloacetate decarboxylase (Na+ extruding) subunit alpha: Shewana3_3165; oxaloacetate decarboxylase (Na+ extruding) subunit gamma: Shewana3_3166; carboxybiotin decarboxylase: Shewana3_3164.
  Glyoxylate <=> Glycolate. Glycolate + NAD+ <=> Glyoxylate + NADH + H+ (R00717, EC 1.1.1.29). Catalysed by glycerate dehydrogenase: Shewana3_3201.
  2-Oxoglutarate <=> Succinyl-CoA. 2-Oxoglutarate + CoA + NAD+ <=> Succinyl-CoA + CO2 + NADH + H+ (R08549, EC 1.2.1.105). Catalysed by 2-oxoglutarate dehydrogenase E1 component: Shewana3_1710; dihydrolipoyl dehydrogenase: Shewana3_0428; 2-oxoglutarate dehydrogenase E2 component (dihydrolipoamide succinyltransferase): Shewana3_1711.
  D-Glutamate <=> D-Glutamine. D-Glutamine + H2O <=> D-Glutamate + Ammonia (R01579, EC 3.5.1.2). Catalysed by glutaminase: Shewana3_1184.
  2-Methylprop-2-enoyl-CoA <=> (S)-3-Hydroxyisobutyryl-CoA. 2-Methylprop-2-enoyl-CoA + H2O <=> (S)-3-Hydroxyisobutyryl-CoA (R04224, EC 4.2.1.17). Catalysed by 3-hydroxyacyl-CoA dehydrogenase / enoyl-CoA hydratase / 3-hydroxybutyryl-CoA epimerase: Shewana3_1461; 3-hydroxyacyl-CoA dehydrogenase / enoyl-CoA hydratase / 3-hydroxybutyryl-CoA epimerase / enoyl-CoA isomerase: Shewana3_0024.
  (S)-3-Hydroxyisobutyrate <=> (S)-Methylmalonate semialdehyde. (S)-3-Hydroxyisobutyrate + NAD+ <=> (S)-Methylmalonate semialdehyde + NADH + H+ (R05066, EC 1.1.1.31). Catalysed by 3-hydroxyisobutyrate dehydrogenase: Shewana3_2766.
  (S)-Methylmalonate semialdehyde <=> Propanoyl-CoA. (S)-Methylmalonate semialdehyde + CoA + NAD+ <=> Propanoyl-CoA + CO2 + NADH + H+ (R00935, EC 1.2.1.27). Catalysed by malonate-semialdehyde dehydrogenase (acetylating) / methylmalonate-semialdehyde dehydrogenase: Shewana3_2770, Shewana3_3107.
  (S)-Methylmalonate semialdehyde <=> L-3-Aminoisobutanoate. L-Alanine + (S)-Methylmalonate semialdehyde <=> Pyruvate + L-3-Aminoisobutanoate (R04187, EC 2.6.1.18). Catalysed by beta-alanine--pyruvate transaminase: Shewana3_3106.
  (S)-Methylmalonate semialdehyde <=> L-3-Aminoisobutanoate. L-3-Aminoisobutanoate + 2-Oxoglutarate <=> (S)-Methylmalonate semialdehyde + L-Glutamate (R04188, EC 2.6.1.22). Catalysed by 4-aminobutyrate aminotransferase / (S)-3-amino-2-methylpropionate transaminase / 5-aminovalerate transaminase: Shewana3_3091.
  2-Methylpropanoyl-CoA <=> [Dihydrolipoyllysine-residue (2-methylpropanoyl)transferase] S-(2-methylpropanoyl)dihydrolipoyllysine. 2-Methylpropanoyl-CoA + Enzyme N6-(dihydrolipoyl)lysine <=> CoA + [Dihydrolipoyllysine-residue (2-methylpropanoyl)transferase] S-(2-methylpropanoyl)dihydrolipoyllysine (R02662, EC 2.3.1.168). Catalysed by 2-oxoisovalerate dehydrogenase E2 component (dihydrolipoyl transacylase): Shewana3_2129.
  (9Z,12Z,15Z)-Octadecatrienoic acid <=> Phosphatidylcholine. Phosphatidylcholine + H2O <=> 1-Acyl-sn-glycero-3-phosphocholine + (9Z,12Z,15Z)-Octadecatrienoic acid (R07859, EC 3.1.1.4). Catalysed by phospholipase A1/A2: Shewana3_0861.
  (9Z,12Z,15Z)-Octadecatrienoic acid <=> Phosphatidylcholine. Phosphatidylcholine + H2O <=> 2-Acyl-sn-glycero-3-phosphocholine + (9Z,12Z,15Z)-Octadecatrienoic acid (R07860, EC 3.1.1.32). Catalysed by phospholipase A1/A2: Shewana3_0861.
  Phenylpyruvate <=> 2-Hydroxyphenylacetate. Phenylpyruvate + Oxygen <=> 2-Hydroxyphenylacetate + CO2 (R01372, EC 1.13.11.27). Catalysed by 4-hydroxyphenylpyruvate dioxygenase: Shewana3_2482.
  2-Phenylacetamide <=> Phenylacetic acid. 2-Phenylacetamide + H2O <=> Phenylacetic acid + Ammonia (R02540, EC 3.5.1.4). Catalysed by amidase: Shewana3_3464.
  L-Phenylalanine <=> 2-Phenylacetamide. L-Phenylalanine + Oxygen <=> 2-Phenylacetamide + CO2 (R00698, EC 1.11.1.21). Catalysed by catalase-peroxidase: Shewana3_0306, Shewana3_3549.
  L-Phenylalanine <=> L-Tyrosine. Tetrahydrobiopterin + L-Phenylalanine + Oxygen <=> Dihydrobiopterin + L-Tyrosine + H2O (R01795, EC 1.14.16.1). Catalysed by phenylalanine-4-hydroxylase: Shewana3_2781.
  4-Coumaryl alcohol <=> p-Hydroxyphenyl lignin (R04007, EC 1.11.1.21). Catalysed by catalase-peroxidase: Shewana3_0306, Shewana3_3549.
  Coniferyl alcohol <=> Guaiacyl lignin (R02596, EC 1.11.1.21). Catalysed by catalase-peroxidase: Shewana3_0306, Shewana3_3549.
  Sinapyl alcohol <=> Syringyl lignin (R03919, EC 1.11.1.21). Catalysed by catalase-peroxidase: Shewana3_0306, Shewana3_3549.
  Itaconate <=> Itaconyl-CoA. ATP + Itaconate + CoA <=> ADP + Orthophosphate + Itaconyl-CoA (R02404, EC 6.2.1.5). Catalysed by succinyl-CoA synthetase alpha subunit: Shewana3_1713; succinyl-CoA synthetase beta subunit: Shewana3_1712.
  D-Ribulose 5-phosphate <=> D-Ribulose. ATP + D-Ribulose <=> ADP + D-Ribulose 5-phosphate (R01526, EC 2.7.1.16). Catalysed by L-ribulokinase: Shewana3_2064.
  GTP <=> GMP. GTP + H2O <=> GMP + Diphosphate (R00426, EC 3.6.1.9). Catalysed by nucleoside triphosphate diphosphatase: Shewana3_1114.
  GTP <=> Guanosine 3'-diphosphate 5'-triphosphate. ATP + GTP <=> AMP + Guanosine 3'-diphosphate 5'-triphosphate (R00429, EC 2.7.6.5). Catalysed by GTP pyrophosphokinase: Shewana3_1111; GTP diphosphokinase / guanosine-3',5'-bis(diphosphate) 3'-diphosphatase: Shewana3_3812.
  Guanosine 3'-diphosphate 5'-triphosphate <=> Guanosine 3',5'-bis(diphosphate). Guanosine 3'-diphosphate 5'-triphosphate + H2O <=> Guanosine 3',5'-bis(diphosphate) + Orthophosphate (R03409, EC 3.6.1.11, 3.6.1.40). Catalysed by exopolyphosphatase / guanosine-5'-triphosphate,3'-diphosphate pyrophosphatase: Shewana3_0411, Shewana3_2418.
  Guanosine 3',5'-bis(diphosphate) <=> GDP. Guanosine 3',5'-bis(diphosphate) + H2O <=> GDP + Diphosphate (R00336, EC 3.1.7.2). Catalysed by GTP diphosphokinase / guanosine-3',5'-bis(diphosphate) 3'-diphosphatase: Shewana3_3812.
  GDP <=> GTP. GTP + Pyruvate <=> GDP + Phosphoenolpyruvate (R00430, EC 2.7.1.40). Catalysed by pyruvate kinase: Shewana3_2153.
  GTP <=> 3',5'-Cyclic GMP. GTP <=> 3',5'-Cyclic GMP + Diphosphate (R00434, EC 4.6.1.1). Catalysed by adenylate cyclase: Shewana3_3045; adenylate cyclase, class 1: Shewana3_0387; adenylate cyclase, class 2: Shewana3_0814.
  GMP <=> Guanosine. ATP + Guanosine <=> ADP + GMP (R01228, EC 2.7.1.73). Catalysed by inosine kinase: Shewana3_2439.
  Guanine <=> GMP. GMP + Diphosphate <=> Guanine + 5-Phospho-alpha-D-ribose 1-diphosphate (R01229, EC 2.4.2.8). Catalysed by hypoxanthine phosphoribosyltransferase: Shewana3_0793.
  Xanthine <=> Xanthosine 5'-phosphate. Xanthosine 5'-phosphate + Diphosphate <=> Xanthine + 5-Phospho-alpha-D-ribose 1-diphosphate (R02142, EC 2.4.2.8). Catalysed by hypoxanthine phosphoribosyltransferase: Shewana3_0793.
  Xanthosine 5'-phosphate <=> Xanthosine. Xanthosine 5'-phosphate + H2O <=> Xanthosine + Orthophosphate (R02719, EC 3.1.3.5). Catalysed by 5'-nucleotidase: Shewana3_1224; 5'-nucleotidase: Shewana3_2547; 5'/3'-nucleotidase: Shewana3_1121; 5'-nucleotidase / UDP-sugar diphosphatase: Shewana3_2454.
  Xanthosine <=> Xanthine. Xanthosine + Orthophosphate <=> Xanthine + alpha-D-Ribose 1-phosphate (R02297, EC 2.4.2.1). Catalysed by purine-nucleoside phosphorylase: Shewana3_1044, Shewana3_2503; purine/pyrimidine-nucleoside phosphorylase: Shewana3_0263.
  dGTP <=> dGMP. dGTP + H2O <=> dGMP + Diphosphate (R01855, EC 3.6.1.-). Catalysed by XTP/dITP diphosphohydrolase: Shewana3_1189.
  dGTP <=> Deoxyguanosine. dGTP + H2O <=> Deoxyguanosine + Triphosphate (R01856, EC 3.1.5.1). Catalysed by dGTPase: Shewana3_2147.
  Deoxyguanosine <=> dGMP. dGMP + H2O <=> Deoxyguanosine + Orthophosphate (R01968, EC 3.1.3.5, 3.1.3.89). Catalysed by 5'-nucleotidase: Shewana3_1224; 5'-nucleotidase: Shewana3_2547; 5'/3'-nucleotidase: Shewana3_1121; 5'-deoxynucleotidase: Shewana3_2146; 5'-nucleotidase / UDP-sugar diphosphatase: Shewana3_2454.
  Deoxyguanosine <=> Guanine. Deoxyguanosine + Orthophosphate <=> Guanine + 2-Deoxy-D-ribose 1-phosphate (R01969, EC 2.4.2.1). Catalysed by purine-nucleoside phosphorylase: Shewana3_1044, Shewana3_2503.
  GTP <=> dGTP. GTP + Formate <=> dGTP + CO2 + H2O (R11633, EC 1.1.98.6). Catalysed by ribonucleoside-triphosphate reductase (formate): Shewana3_2603.
  Dihydrofolate <=> Folate. Dihydrofolate + NAD+ <=> Folate + NADH + H+ (R02235, EC 1.5.1.3). Catalysed by dihydrofolate reductase: Shewana3_3214.
  Folate <=> Tetrahydrofolate. Tetrahydrofolate + 2 NAD+ <=> Folate + 2 NADH + 2 H+ (R00937, EC 1.5.1.3). Catalysed by dihydrofolate reductase: Shewana3_3214.
  Tetrahydrofolate <=> 10-Formyltetrahydrofolate. 10-Formyltetrahydrofolate + H2O <=> Formate + Tetrahydrofolate (R00944, EC 3.5.1.10). Catalysed by formyltetrahydrofolate deformylase: Shewana3_2821.
  Folinic acid <=> 5,10-Methenyltetrahydrofolate. ATP + Folinic acid + H+ <=> ADP + Orthophosphate + 5,10-Methenyltetrahydrofolate (R02301, EC 6.3.3.2). Catalysed by 5-formyltetrahydrofolate cyclo-ligase: Shewana3_3506.
  Tetrahydrofolate <=> 10-Formyltetrahydrofolate. L-Methionyl-tRNA + 10-Formyltetrahydrofolate <=> Tetrahydrofolate + N-Formylmethionyl-tRNA (R03940, EC 2.1.2.9). Catalysed by methionyl-tRNA formyltransferase: Shewana3_0034.
  Tetrahydrofolate <=> 5,10-Methenyltetrahydrofolate. 5'-Phosphoribosylglycinamide + 5,10-Methenyltetrahydrofolate + H2O <=> 5'-Phosphoribosyl-N-formylglycinamide + Tetrahydrofolate (R04326, EC 2.1.2.2). Catalysed by phosphoribosylglycinamide formyltransferase 1: Shewana3_2546.
  Folate <=> Tetrahydrofolate. Tetrahydrofolate + 2 NADP+ <=> Folate + 2 NADPH + 2 H+ (R00940, EC 1.5.1.3). Catalysed by dihydrofolate reductase: Shewana3_3214.
  Dihydrofolate <=> Folate. Dihydrofolate + NADP+ <=> Folate + NADPH + H+ (R02236, EC 1.5.1.3). Catalysed by dihydrofolate reductase: Shewana3_3214.
  L-Methionine <=> Methanethiol. O-Acetyl-L-homoserine + Methanethiol <=> L-Methionine + Acetate (R00651, EC 2.5.1.49). Catalysed by O-acetylhomoserine (thiol)-lyase: Shewana3_0930.
  Hydrogen sulfide <=> Thiosulfate. Thiosulfate + Menaquinol <=> Sulfite + Hydrogen sulfide + Menaquinone (R10149, EC 1.8.5.5). Catalysed by thiosulfate reductase / polysulfide reductase chain A: Shewana3_3619.
  Thiosulfate <=> Sulfite. Thiosulfate + Cyanide ion <=> Sulfite + Thiocyanate (R01931, EC 2.8.1.1). Catalysed by thiosulfate/3-mercaptopyruvate sulfurtransferase: Shewana3_3103; thiosulfate sulfurtransferase: Shewana3_4106; thiosulfate sulfurtransferase: Shewana3_0318, Shewana3_1444.
  P1,P4-Bis(5'-adenosyl)tetraphosphate <=> ADP. P1,P4-Bis(5'-adenosyl)tetraphosphate + H2O <=> 2 ADP (R00125, EC 3.6.1.41). Catalysed by bis(5'-nucleosyl)-tetraphosphatase (symmetrical): Shewana3_3211.
  AMP <=> Adenine. AMP + H2O <=> Adenine + D-Ribose 5-phosphate (R00182, EC 3.2.2.4). Catalysed by pyrimidine/purine-5'-nucleotide nucleosidase: Shewana3_2885.
  Adenosine <=> Adenine. Adenosine + Orthophosphate <=> Adenine + alpha-D-Ribose 1-phosphate (R01561, EC 2.4.2.1). Catalysed by purine-nucleoside phosphorylase: Shewana3_1044, Shewana3_2503; purine-nucleoside/S-methyl-5'-thioadenosine phosphorylase / adenosine deaminase: Shewana3_3170; purine/pyrimidine-nucleoside phosphorylase: Shewana3_0263.
  AMP <=> Adenine. AMP + Diphosphate <=> Adenine + 5-Phospho-alpha-D-ribose 1-diphosphate (R00190, EC 2.4.2.7). Catalysed by adenine phosphoribosyltransferase: Shewana3_2447.
  ATP <=> AMP. ATP + H2O <=> AMP + Diphosphate (R00087, EC 3.6.1.9). Catalysed by nucleoside triphosphate diphosphatase: Shewana3_1114.
  ATP <=> 3',5'-Cyclic AMP. ATP <=> 3',5'-Cyclic AMP + Diphosphate (R00089, EC 4.6.1.1). Catalysed by adenylate cyclase: Shewana3_3045; adenylate cyclase, class 1: Shewana3_0387; adenylate cyclase, class 2: Shewana3_0814.
  3',5'-Cyclic AMP <=> AMP. 3',5'-Cyclic AMP + H2O <=> AMP (R00191, EC 3.1.4.53). Catalysed by 3',5'-cyclic-AMP phosphodiesterase: Shewana3_0728.
  dATP <=> dADP. dATP + Pyruvate <=> dADP + Phosphoenolpyruvate (R01138, EC 2.7.1.40). Catalysed by pyruvate kinase: Shewana3_2153.
  dADP <=> dAMP. ATP + dAMP <=> ADP + dADP (R01547, EC 2.7.4.3). Catalysed by adenylate kinase: Shewana3_2441.
  dAMP <=> Deoxyadenosine. dAMP + H2O <=> Deoxyadenosine + Orthophosphate (R02088, EC 3.1.3.5, 3.1.3.89). Catalysed by 5'-nucleotidase: Shewana3_1224; 5'-nucleotidase: Shewana3_2547; 5'/3'-nucleotidase: Shewana3_1121; 5'-deoxynucleotidase: Shewana3_2146; 5'-nucleotidase / UDP-sugar diphosphatase: Shewana3_2454.
  Deoxyadenosine <=> Deoxyinosine. Deoxyadenosine + H2O <=> Deoxyinosine + Ammonia (R02556, EC 3.5.4.4). Catalysed by adenosine deaminase: Shewana3_4117.
  Deoxyadenosine <=> Adenine. Deoxyadenosine + Orthophosphate <=> Adenine + 2-Deoxy-D-ribose 1-phosphate (R02557, EC 2.4.2.1). Catalysed by purine-nucleoside phosphorylase: Shewana3_1044, Shewana3_2503.
  ATP <=> dATP. ATP + Formate <=> dATP + CO2 + H2O (R11634, EC 1.1.98.6). Catalysed by ribonucleoside-triphosphate reductase (formate): Shewana3_2603.
  L-Methionine <=> Methanethiol. L-Methionine + H2O <=> Methanethiol + Ammonia + 2-Oxobutanoate (R00654, EC 4.4.1.11). Catalysed by methionine-gamma-lyase: Shewana3_2643.
  L-Methionine <=> L-Methionine S-oxide. L-Methionine + Thioredoxin disulfide + H2O <=> L-Methionine S-oxide + Thioredoxin (R02025, EC 1.8.4.14). Catalysed by L-methionine (R)-S-oxide reductase: Shewana3_1776.
  Cob(I)yrinate a,c diamide <=> Adenosyl cobyrinate a,c diamide. Cob(I)yrinate a,c diamide + ATP <=> Adenosyl cobyrinate a,c diamide + Triphosphate (R05220, EC 2.5.1.17). Catalysed by cob(I)alamin adenosyltransferase: Shewana3_3274.
  1-(5'-Phosphoribosyl)-5-amino-4-imidazolecarboxamide <=> 5-Amino-4-imidazolecarboxyamide. 1-(5'-Phosphoribosyl)-5-amino-4-imidazolecarboxamide + Diphosphate <=> 5-Amino-4-imidazolecarboxyamide + 5-Phospho-alpha-D-ribose 1-diphosphate (R04378, EC 2.4.2.7). Catalysed by adenine phosphoribosyltransferase: Shewana3_2447.
  IMP <=> Inosine. ATP + Inosine <=> ADP + IMP (R01131, EC 2.7.1.73). Catalysed by inosine kinase: Shewana3_2439.
  Hypoxanthine <=> Deoxyinosine. Deoxyinosine + Orthophosphate <=> Hypoxanthine + 2-Deoxy-D-ribose 1-phosphate (R02748, EC 2.4.2.1). Catalysed by purine-nucleoside phosphorylase: Shewana3_1044, Shewana3_2503.
  IMP <=> Hypoxanthine. IMP + Diphosphate <=> Hypoxanthine + 5-Phospho-alpha-D-ribose 1-diphosphate (R01132, EC 2.4.2.8). Catalysed by hypoxanthine phosphoribosyltransferase: Shewana3_0793.
  Dimethylallyl diphosphate <=> tRNA containing 6-isopentenyladenosine. Dimethylallyl diphosphate + tRNA adenine <=> Diphosphate + tRNA containing 6-isopentenyladenosine (R01122, EC 2.5.1.75). Catalysed by tRNA dimethylallyltransferase: Shewana3_0596.
  3-Methyl-2-oxobutanoic acid <=> L-Valine. L-Valine + Pyruvate <=> 3-Methyl-2-oxobutanoic acid + L-Alanine (R01215, EC 2.6.1.66). Catalysed by alanine-synthesizing transaminase: Shewana3_2145.
  3-Methyl-2-oxobutanoic acid <=> L-Valine. L-Valine + H2O + NAD+ <=> 3-Methyl-2-oxobutanoic acid + Ammonia + NADH + H+ (R01434, EC 1.4.1.9). Catalysed by leucine dehydrogenase: Shewana3_1742.
  3-Methyl-2-oxobutanoic acid <=> [Dihydrolipoyllysine-residue (2-methylpropanoyl)transferase] S-(2-methylpropanoyl)dihydrolipoyllysine. 3-Methyl-2-oxobutanoic acid + Enzyme N6-(lipoyl)lysine <=> [Dihydrolipoyllysine-residue (2-methylpropanoyl)transferase] S-(2-methylpropanoyl)dihydrolipoyllysine + CO2 (R01701, EC 1.2.4.4). Catalysed by 2-oxoisovalerate dehydrogenase E1 component subunit alpha: Shewana3_2131; 2-oxoisovalerate dehydrogenase E1 component subunit beta: Shewana3_2130.
  2-Oxobutanoate <=> Propanoyl-CoA. 2-Oxobutanoate + CoA <=> Propanoyl-CoA + Formate (R06987, EC 2.3.1.54). Catalysed by formate C-acetyltransferase: Shewana3_1555.
  2-Oxobutanoate <=> 2-(alpha-Hydroxypropyl)thiamine diphosphate. 2-Oxobutanoate + Thiamin diphosphate <=> 2-(alpha-Hydroxypropyl)thiamine diphosphate + CO2 (R10996, EC 1.2.4.4). Catalysed by 2-oxoisovalerate dehydrogenase E1 component subunit alpha: Shewana3_2131; 2-oxoisovalerate dehydrogenase E1 component subunit beta: Shewana3_2130.
  2-(alpha-Hydroxypropyl)thiamine diphosphate <=> Enzyme N6-(S-propyldihydrolipoyl)lysine. 2-(alpha-Hydroxypropyl)thiamine diphosphate + Enzyme N6-(lipoyl)lysine <=> Enzyme N6-(S-propyldihydrolipoyl)lysine + Thiamin diphosphate (R10997, EC 1.2.4.4). Catalysed by 2-oxoisovalerate dehydrogenase E1 component subunit alpha: Shewana3_2131; 2-oxoisovalerate dehydrogenase E1 component subunit beta: Shewana3_2130.
  (S)-3-Methyl-2-oxopentanoic acid <=> L-Isoleucine. L-Isoleucine + NAD+ + H2O <=> (S)-3-Methyl-2-oxopentanoic acid + Ammonia + NADH + H+ (R02196, EC 1.4.1.9). Catalysed by leucine dehydrogenase: Shewana3_1742.
  (S)-3-Methyl-2-oxopentanoic acid <=> [Dihydrolipoyllysine-residue (2-methylpropanoyl)transferase] S-(2-methylbutanoyl)dihydrolipoyllysine. (S)-3-Methyl-2-oxopentanoic acid + Enzyme N6-(lipoyl)lysine <=> [Dihydrolipoyllysine-residue (2-methylpropanoyl)transferase] S-(2-methylbutanoyl)dihydrolipoyllysine + CO2 (R04225, EC 1.2.4.4). Catalysed by 2-oxoisovalerate dehydrogenase E1 component subunit alpha: Shewana3_2131; 2-oxoisovalerate dehydrogenase E1 component subunit beta: Shewana3_2130.
  (S)-2-Methylbutanoyl-CoA <=> [Dihydrolipoyllysine-residue (2-methylpropanoyl)transferase] S-(2-methylbutanoyl)dihydrolipoyllysine. (S)-2-Methylbutanoyl-CoA + Enzyme N6-(dihydrolipoyl)lysine <=> CoA + [Dihydrolipoyllysine-residue (2-methylpropanoyl)transferase] S-(2-methylbutanoyl)dihydrolipoyllysine (R03174, EC 2.3.1.168). Catalysed by 2-oxoisovalerate dehydrogenase E2 component (dihydrolipoyl transacylase): Shewana3_2129.
  D-Fructose <=> D-Fructose 6-phosphate. ATP + D-Fructose <=> ADP + D-Fructose 6-phosphate (R00760, EC 2.7.1.4). Catalysed by fructokinase: Shewana3_0069, Shewana3_2790.
  D-Fructose 1-phosphate <=> Glycerone phosphate. D-Fructose 1-phosphate <=> Glycerone phosphate + D-Glyceraldehyde (R02568, EC 4.1.2.13). Catalysed by fructose-bisphosphate aldolase, class II: Shewana3_3350.
  alpha-D-Glucose <=> beta-D-Glucose (R01602, EC 5.1.3.3). Catalysed by aldose 1-epimerase: Shewana3_2072, Shewana3_3579.
  alpha-D-Glucose <=> Dextrin. Dextrin + H2O <=> D-Glucose + Dextrin (R01791, EC 3.2.1.3). Catalysed by glucoamylase: Shewana3_1924.
  alpha-D-Glucose 6-phosphate <=> alpha-D-Glucose. Protein N(pi)-phospho-L-histidine + D-Glucose <=> Protein histidine + alpha-D-Glucose 6-phosphate (R02738, EC 2.7.1.199). Catalysed by sugar PTS system EIIA component: Shewana3_2258; glucose PTS system EIICB or EIICBA component: Shewana3_2822.
  CTP <=> CMP. CTP + H2O <=> CMP + Diphosphate (R00515, EC 3.6.1.9, 3.6.1.-). Catalysed by nucleoside triphosphate diphosphatase: Shewana3_1114; nucleoside triphosphate pyrophosphatase: Shewana3_3645.

This pathway is Metabolic pathways - Shewanella sp. ANA-3.
KEGG pathway shn01100
